AGORA2 Escherichia coli KTE148: Primary amine metabolism
Organism: Escherichia coli KTE148
4 reactions and 5 genes.

- H2O + N-Methyl-2-oxoglutaramate ⇌ 2-Oxoglutarate + methylammonium in the cytosol. N-Methyl-2-oxoglutaramate methylamidohydrolase, encoded by WK7_RS04695.
- p-Hydroxyphenylethanolamine ⇌ (4-hydroxyphenyl)acetaldehyde + Ammonium in the cytosol. Octopamine hydro-lyase (deaminating), encoded by WP_001296250.1 or WK7_RS12430.
- FAD + H2O + trimethylamine → FADH2 + H+ + Trimethylamine N-oxide in the cytosol. NADH:trimethylamine-N-oxide oxidoreductase, irreversible, encoded by WK7_RS14735 or WK7_RS19260.
- 2 H+ + NADH + Trimethylamine N-oxide → H2O + NAD+ + trimethylamine in the cytosol. NADH:trimethylamine-N-oxide oxidorductase, irreversible, encoded by WK7_RS14735 or WK7_RS19260.

Genes: WK7_RS14735, WK7_RS19260, WK7_RS04695, WP_001296250.1, WK7_RS12430